guanosine deoxyribonucleotides de novo biosynthesis II in an organism or community that the file does not name
Subsystem of 376_genome (pavan-kumar-s/community_modelling), a genome-scale metabolic model of an organism or community that the file does not name. It holds 21 reactions and 2 genes.

- ATP + 2'-Deoxy-5-hydroxymethylcytidine-5'-diphosphate <=> ADP + 2'-Deoxy-5-hydroxymethylcytidine-5'-triphosphate in the cytosol. ATP:2'-deoxy-5-hydroxymethylcytidine-5'-diphosphate phosphotransferase (EC 2.7.4.6), encoded by NODE_10_151721_151263.
- ATP + UDP <=> ADP + UTP in the cytosol. ATP:UDP phosphotransferase (EC 2.7.4.6), encoded by NODE_10_151721_151263.
- H+ + UTP + Formate => CO2 + H2O + dUTP in the cytosol. Anaerobic Uridine desoxribonucleotide-triphosphate reductase (EC 1.1.98.6), encoded by NODE_7_54600_52231.
- ATP + dUDP <=> ADP + dUTP in the cytosol. ATP:dUDP phosphotransferase (EC 2.7.4.6), encoded by NODE_10_151721_151263.
- ATP + GDP <=> ADP + GTP in the cytosol. ATP:GDP phosphotransferase (EC 2.7.4.6), encoded by NODE_10_151721_151263.
- ATP + NDP <=> ADP + NTP in the cytosol. ATP:nucleoside-diphosphate phosphotransferase (EC 2.7.4.6), encoded by NODE_10_151721_151263.
- ATP + CDP <=> ADP + CTP in the cytosol. ATP:CDP phosphotransferase (EC 2.7.4.6), encoded by NODE_10_151721_151263.
- H+ + Formate + CTP => CO2 + H2O + dCTP in the cytosol. Anaerobic Cytosine desoxribonucleotide-triphosphate reductase (EC 1.1.98.6), encoded by NODE_7_54600_52231.
- ATP + dCDP <=> ADP + dCTP in the cytosol. ATP:dCDP phosphotransferase (EC 2.7.4.6), encoded by NODE_10_151721_151263.
- ATP + IDP <=> ADP + ITP in the cytosol. ATP:IDP phosphotransferase (EC 2.7.4.6), encoded by NODE_10_151721_151263.
- ATP + dTDP <=> ADP + TTP in the cytosol. ATP:dTDP phosphotransferase (EC 2.7.4.6), encoded by NODE_10_151721_151263.
- ATP + dIDP <=> ADP + dITP in the cytosol. ATP:dIDP phosphotransferase (EC 2.7.4.6), encoded by NODE_10_151721_151263.
- H+ + ATP + Formate => CO2 + H2O + dATP in the cytosol. Anaerobic Adenosine desoxribonucleotide-triphosphate reductase (EC 1.1.98.6), encoded by NODE_7_54600_52231.
- ATP + dADP <=> ADP + dATP in the cytosol. ATP:dADP phosphotransferase (EC 2.7.4.6), encoded by NODE_10_151721_151263.
- H+ + Formate + GTP => CO2 + H2O + dGTP in the cytosol. Anaerobic Guanine desoxribonucleotide-triphosphate reductase (EC 1.1.98.6), encoded by NODE_7_54600_52231.
- ATP + dGDP <=> ADP + dGTP in the cytosol. ATP:dGDP phosphotransferase (EC 2.7.4.6), encoded by NODE_10_151721_151263.
- ADP + trdrd => H2O + dADP + trdox in the cytosol. 2'-Deoxyadenosine 5'-diphosphate:oxidized-thioredoxin 2'-oxidoreductase (EC 1.17.4.1), no gene assigned.
- H2O + trdox + 2'-Deoxyribonucleoside diphosphate <=> trdrd + Ribonucleoside diphosphate in the cytosol. 2'-Deoxyribonucleoside diphosphate:oxidized-thioredoxin 2'-oxidoreductase (EC 1.17.4.1), no gene assigned.
- GDP + trdrd => H2O + dGDP + trdox in the cytosol. 2'-Deoxyguanosine 5'-diphosphate:oxidized-thioredoxin 2'-oxidoreductase (EC 1.17.4.1), no gene assigned.
- UDP + trdrd => H2O + dUDP + trdox in the cytosol. 2'-Deoxyuridine 5'-diphosphate:oxidized-thioredoxin 2'-oxidoreductase (EC 1.17.4.1), no gene assigned.
- CDP + trdrd => H2O + dCDP + trdox in the cytosol. 2'-Deoxycytidine diphosphate:oxidized-thioredoxin 2'-oxidoreductase (EC 1.17.4.1), no gene assigned.